AAA041L13_SEED_model (celawson87/reverseEcology): genome-scale metabolic model of an organism or community that the file does not name
File AAA041L13.xml in the GitHub repository celawson87/reverseEcology.

The model has 681 reactions, 809 metabolites and 374 genes. Metabolites by compartment: cytosol_0 701, extracellular_0 108.
The model file names no subsystems; reactions are grouped by the subsystem or pathway that their identifiers have in BiGG, VMH, KEGG or MetaCyc, so a group may be only a fragment of its pathway.

Subsystems (reactions, genes):
- Reactions with no subsystem: 181, 119
- Transport: 56, 46
- Exchange and demand reactions: 54, 0
- Purine metabolism: 51, 29
- Pyrimidine metabolism: 31, 24
- Fatty acid biosynthesis: 24, 7
- Fatty acid elongation: 18, 3
- Glycine, serine and threonine metabolism: 14, 16
- Glycolysis / Gluconeogenesis: 13, 16
- Arginine and proline metabolism: 13, 12
- Phenylalanine, tyrosine and tryptophan biosynthesis: 12, 12
- Terpenoid backbone biosynthesis: 11, 8
- Folate biosynthesis: 11, 7
- Cysteine and methionine metabolism: 10, 10
- Histidine metabolism: 10, 10
- Valine, leucine and isoleucine degradation: 10, 5
- Pantothenate and CoA biosynthesis: 10, 7
- Valine, leucine and isoleucine biosynthesis: 9, 6
- Nicotinate and nicotinamide metabolism: 9, 8
- Citrate cycle (TCA cycle): 8, 7
- Pentose phosphate pathway: 8, 9
- Galactose metabolism: 7, 4
- Amino sugar and nucleotide sugar metabolism: 6, 4
- Ubiquinone and other terpenoid-quinone biosynthesis: 6, 6
- One carbon pool by folate: 6, 4
- Vitamin B6 metabolism: 6, 4
- Alanine, aspartate and glutamate metabolism: 5, 7
- Lysine biosynthesis: 5, 4
- Glycerophospholipid metabolism: 5, 3
- Peptidoglycan biosynthesis: 5, 4
- Fatty Acid Degradation: 4, 3
- Starch and sucrose metabolism: 4, 5
- Phenylalanine metabolism: 3, 3
- Carotenoid biosynthesis: 3, 1
- D-Glutamine and D-glutamate metabolism: 3, 3
- Pyruvate metabolism: 3, 3
- Propanoate metabolism: 3, 2
- Glycerolipid metabolism: 3, 5
- Porphyrin and chlorophyll metabolism: 3, 3
- Tryptophan metabolism: 3, 3
- Lysine degradation: 2, 2
- Streptomycin biosynthesis: 2, 2
- Tyrosine metabolism: 2, 2
- Riboflavin metabolism: 2, 1
- beta-Alanine metabolism: 2, 2
- Glyoxylate and dicarboxylate metabolism: 2, 2
- Carbon fixation in photosynthetic organisms: 2, 4
- Fructose and mannose metabolism: 2, 2
- aerobic respiration I (cytochrome c): 2, 3
- Nitrogen metabolism: 2, 1
- Methane metabolism: 1, 1
- superpathway of chorismate metabolism: 1, 2
- ophiobolin F biosynthesis: 1, 2
- Glutathione metabolism: 1, 5
- Butanoate metabolism: 1, 1
- Pentose and glucuronate interconversions: 1, 1
- superpathway of histidine, purine, and pyrimidine biosynthesis: 1, 2
- Biotin metabolism: 1, 1
- Thiamine metabolism: 1, 1
- rubber biosynthesis: 1, 2
- Carbon fixation pathways in prokaryotes: 1, 2
- (aminomethyl)phosphonate degradation: 1, 1
- D-Alanine metabolism: 1, 1
- aminopropanol phosphate biosynthesis II: 1, 0
- Tropane, piperidine and pyridine alkaloid biosynthesis: 1, 0

Biomass reaction GramNegativeBiomass auto biomass: 0.010648 Dianteisoheptadecanoylphosphatidylglycerol + 0.00309647 FAD + 0.00309647 2-Demethylmenaquinone 8 + 0.241799 L-Isoleucine + 0.50987 Glycine + 0.010648 Diisoheptadecanoylphosphatidylethanolamine + 0.00309647 NADP + 0.427934 L-Alanine + Protein biosynthesis + 0.0761465 L-Cysteine + 0.010648 Diisoheptadecanoylphosphatidylglycerol + 0.00309647 Zn2+ + 0.0250106 core oligosaccharide lipid A + 35.5403 H2O + 0.127801 L-Methionine + 0.154519 L-Phenylalanine + 0.014175 dGTP + 0.0250106 Peptidoglycan polymer (n subunits) + 0.120677 L-Tyrosine + 0.00309647 CoA + 0.010648 Dianteisoheptadecanoylphosphatidylethanolamine + 0.00309647 Siroheme + 0.135407 GTP + 0.00309647 Cl- + 0.00309647 5-Methyltetrahydrofolate + 0.184355 L-Proline + 0.0908319 UTP + 0.00309647 Tetrahydrofolate + 0.00309647 Cu2+ + 0.352233 L-Valine + 0.010648 Stearoylcardiolipin (B. subtilis) + 0.00309647 10-Formyltetrahydrofolate + 0.375389 L-Leucine + 0.00309647 Spermidine + 0.00309647 Mn2+ + 0.00309647 Mg + 0.200831 L-Aspartate + 0.211073 L-Threonine + 0.285438 L-Lysine + 0.00309647 Putrescine + 0.00309647 Sulfate + 0.010648 Phosphatidylglycerol dioctadecanoyl + 0.010648 Isoheptadecanoylcardiolipin (B. subtilis) + 0.0792636 L-Histidine + 0.0472019 L-Tryptophan + RNA transcription + 0.00309647 TPP + 0.200831 L-Asparagine + 0.0250106 Bactoprenyl diphosphate + 0.179456 L-Serine + 0.219088 L-Glutamine + DNA replication + 0.00309647 Riboflavin + 0.00309647 Ca2+ + 0.014175 dCTP + 0.00309647 Fe2+ + 0.010648 Anteisoheptadecanoylcardiolipin (B. subtilis) + 0.00309647 GSH + 0.00309647 Pyridoxal phosphate + 0.00309647 NAD + 0.00309647 Calomide + 0.00309647 Menaquinone 8 + 0.0178683 TTP + 0.00309647 Co2+ + 0.00309647 K+ + 0.0178683 dATP + 0.00309647 Ubiquinone-8 + 40.1102 ATP + 0.00309647 fe3 + 0.00309647 ACP + 0.00309647 S-Adenosyl-L-methionine + 0.0841036 CTP + 0.010648 phosphatidylethanolamine dioctadecanoyl + 0.246697 L-Arginine + 0.00309647 Heme + 0.219088 L-Glutamate => 40 ADP + 0.0250106 Peptidoglycan polymer (n-1 subunits) + 0.00309647 Dimethylbenzimidazole + 40 H+ + 0.00309647 Cobinamide + 0.00309647 apo-ACP + Biomass + 0.484605 PPi + 39.9969 Phosphate